One subsystem of C_acetobutylicum (DriesClose/Validation-PaRMMoSaHN), a genome-scale metabolic model of an organism or community that the file does not name: 7 reactions and 1 gene.

1. Acetate:CoA ligase (AMP-forming), EC 6.2.1.1
   ATP + CoA + Acetate => PPi + H+ + AMP + Acetyl-CoA  (cytosol)

2. ATP:acetate adenylyltransferase, EC 6.2.1.1
   ATP + Acetate => PPi + Acetyl adenylate  (cytosol)

3. acetyl adenylate:CoA acetyltransferase, EC 6.2.1.1
   CoA + Acetyl adenylate => H+ + AMP + Acetyl-CoA  (cytosol)

4. L-Leucine:2-oxoglutarate aminotransferase, EC 2.6.1.42
   2-Oxoglutarate + L-Leucine <=> L-Glutamate + 4MOP  (cytosol)
   Genes: BCPNCO_07695

5. L-Valine:2-oxoglutarate aminotransferase, EC 2.6.1.42
   2-Oxoglutarate + L-Valine <=> L-Glutamate + 3-Methyl-2-oxobutanoate  (cytosol)
   Genes: BCPNCO_07695

6. L-Isoleucine:2-oxoglutarate aminotransferase, EC 2.6.1.42
   2-Oxoglutarate + L-Isoleucine <=> L-Glutamate + 3MOP  (cytosol)
   Genes: BCPNCO_07695

7. 2-oxobutanoate:ferredoxin 2-oxidoreductase (CoA-propionylating), EC 1.2.7.1, 1.2.7.2
   CoA + 2-Oxobutyrate + 2 Oxidizedferredoxin => H+ + CO2 + Propionyl-CoA + 2 Reducedferredoxin  (cytosol)

Subsystem: L-isoleucine biosynthesis V